One subsystem of ecModel (SysBioChalmers/EnzymeConstrained_humanModels), a genome-scale metabolic model of Homo sapiens: 1094 reactions and 11 genes (part 2 of 7).

reaction | equation | compartment | EC | gene rule | PMID
(reversible) (No8) | 0.0095785 prot_Q9ULC5 [extracellular] + pmet_HMR_2949_REV [endoplasmic reticulum] -> AMP [endoplasmic reticulum] + palmitoyl-CoA [endoplasmic reticulum] + PPi [endoplasmic reticulum] | several | - | ACSL5 | -
(reversible) (No9) | 0.0095785 prot_A0A087WXM9 [extracellular] + pmet_HMR_2949_REV [endoplasmic reticulum] -> AMP [endoplasmic reticulum] + palmitoyl-CoA [endoplasmic reticulum] + PPi [endoplasmic reticulum] | several | - | MEIKIN | -
(No2) | 0.00023148 prot_Q96GR2 [extracellular] + pmet_HMR_2949 [endoplasmic reticulum] -> ATP [endoplasmic reticulum] + CoA [endoplasmic reticulum] + palmitate [endoplasmic reticulum] | several | - | ACSBG1 | -
(No3) | 0.00023148 prot_O95573 [extracellular] + pmet_HMR_2949 [endoplasmic reticulum] -> ATP [endoplasmic reticulum] + CoA [endoplasmic reticulum] + palmitate [endoplasmic reticulum] | several | - | ACSL3 | -
(No4) | 0.00023148 prot_Q5FVE4 [extracellular] + pmet_HMR_2949 [endoplasmic reticulum] -> ATP [endoplasmic reticulum] + CoA [endoplasmic reticulum] + palmitate [endoplasmic reticulum] | several | - | ACSBG2 | -
(No5) | 0.00023148 prot_O14975 [extracellular] + pmet_HMR_2949 [endoplasmic reticulum] -> ATP [endoplasmic reticulum] + CoA [endoplasmic reticulum] + palmitate [endoplasmic reticulum] | several | - | SLC27A2 | -
(No6) | 0.00023148 prot_P33121 [extracellular] + pmet_HMR_2949 [endoplasmic reticulum] -> ATP [endoplasmic reticulum] + CoA [endoplasmic reticulum] + palmitate [endoplasmic reticulum] | several | - | ACSL1 | -
(No7) | 0.00023148 prot_Q9UKU0 [extracellular] + pmet_HMR_2949 [endoplasmic reticulum] -> ATP [endoplasmic reticulum] + CoA [endoplasmic reticulum] + palmitate [endoplasmic reticulum] | several | - | ACSL6 | -
(No8) | 0.00023148 prot_Q9ULC5 [extracellular] + pmet_HMR_2949 [endoplasmic reticulum] -> ATP [endoplasmic reticulum] + CoA [endoplasmic reticulum] + palmitate [endoplasmic reticulum] | several | - | ACSL5 | -
(No9) | 0.00023148 prot_A0A087WXM9 [extracellular] + pmet_HMR_2949 [endoplasmic reticulum] -> ATP [endoplasmic reticulum] + CoA [endoplasmic reticulum] + palmitate [endoplasmic reticulum] | several | - | MEIKIN | -
(arm) | 7-hexadecenoyl-CoA + AMP + PPi -> pmet_HMR_2951 | endoplasmic reticulum | - | ACSL4 or ACSBG1 or ACSL3 or ACSBG2 or SLC27A2 or ACSL1 or ACSL6 or ACSL5 or MEIKIN | -
(No1) | 0.00023148 prot_O60488 [extracellular] + pmet_HMR_2951 [endoplasmic reticulum] -> 7-palmitoleic acid [endoplasmic reticulum] + ATP [endoplasmic reticulum] + CoA [endoplasmic reticulum] | several | - | ACSL4 | -
(reversible) (arm) | 7-palmitoleic acid + ATP + CoA -> pmet_HMR_2951_REV | endoplasmic reticulum | - | ACSL4 or ACSBG1 or ACSL3 or ACSBG2 or SLC27A2 or ACSL1 or ACSL6 or ACSL5 or MEIKIN | -
(reversible) (No1) | 0.0095785 prot_O60488 [extracellular] + pmet_HMR_2951_REV [endoplasmic reticulum] -> 7-hexadecenoyl-CoA [endoplasmic reticulum] + AMP [endoplasmic reticulum] + PPi [endoplasmic reticulum] | several | - | ACSL4 | -
(reversible) (No2) | 0.0095785 prot_Q96GR2 [extracellular] + pmet_HMR_2951_REV [endoplasmic reticulum] -> 7-hexadecenoyl-CoA [endoplasmic reticulum] + AMP [endoplasmic reticulum] + PPi [endoplasmic reticulum] | several | - | ACSBG1 | -
(reversible) (No3) | 0.0095785 prot_O95573 [extracellular] + pmet_HMR_2951_REV [endoplasmic reticulum] -> 7-hexadecenoyl-CoA [endoplasmic reticulum] + AMP [endoplasmic reticulum] + PPi [endoplasmic reticulum] | several | - | ACSL3 | -
(reversible) (No4) | 0.0095785 prot_Q5FVE4 [extracellular] + pmet_HMR_2951_REV [endoplasmic reticulum] -> 7-hexadecenoyl-CoA [endoplasmic reticulum] + AMP [endoplasmic reticulum] + PPi [endoplasmic reticulum] | several | - | ACSBG2 | -
(reversible) (No5) | 0.0095785 prot_O14975 [extracellular] + pmet_HMR_2951_REV [endoplasmic reticulum] -> 7-hexadecenoyl-CoA [endoplasmic reticulum] + AMP [endoplasmic reticulum] + PPi [endoplasmic reticulum] | several | - | SLC27A2 | -
(reversible) (No6) | 0.0095785 prot_P33121 [extracellular] + pmet_HMR_2951_REV [endoplasmic reticulum] -> 7-hexadecenoyl-CoA [endoplasmic reticulum] + AMP [endoplasmic reticulum] + PPi [endoplasmic reticulum] | several | - | ACSL1 | -
(reversible) (No7) | 0.0095785 prot_Q9UKU0 [extracellular] + pmet_HMR_2951_REV [endoplasmic reticulum] -> 7-hexadecenoyl-CoA [endoplasmic reticulum] + AMP [endoplasmic reticulum] + PPi [endoplasmic reticulum] | several | - | ACSL6 | -
(reversible) (No8) | 0.0095785 prot_Q9ULC5 [extracellular] + pmet_HMR_2951_REV [endoplasmic reticulum] -> 7-hexadecenoyl-CoA [endoplasmic reticulum] + AMP [endoplasmic reticulum] + PPi [endoplasmic reticulum] | several | - | ACSL5 | -
(reversible) (No9) | 0.0095785 prot_A0A087WXM9 [extracellular] + pmet_HMR_2951_REV [endoplasmic reticulum] -> 7-hexadecenoyl-CoA [endoplasmic reticulum] + AMP [endoplasmic reticulum] + PPi [endoplasmic reticulum] | several | - | MEIKIN | -
(No2) | 0.00023148 prot_Q96GR2 [extracellular] + pmet_HMR_2951 [endoplasmic reticulum] -> 7-palmitoleic acid [endoplasmic reticulum] + ATP [endoplasmic reticulum] + CoA [endoplasmic reticulum] | several | - | ACSBG1 | -
(No3) | 0.00023148 prot_O95573 [extracellular] + pmet_HMR_2951 [endoplasmic reticulum] -> 7-palmitoleic acid [endoplasmic reticulum] + ATP [endoplasmic reticulum] + CoA [endoplasmic reticulum] | several | - | ACSL3 | -
(No4) | 0.00023148 prot_Q5FVE4 [extracellular] + pmet_HMR_2951 [endoplasmic reticulum] -> 7-palmitoleic acid [endoplasmic reticulum] + ATP [endoplasmic reticulum] + CoA [endoplasmic reticulum] | several | - | ACSBG2 | -
(No5) | 0.00023148 prot_O14975 [extracellular] + pmet_HMR_2951 [endoplasmic reticulum] -> 7-palmitoleic acid [endoplasmic reticulum] + ATP [endoplasmic reticulum] + CoA [endoplasmic reticulum] | several | - | SLC27A2 | -
(No6) | 0.00023148 prot_P33121 [extracellular] + pmet_HMR_2951 [endoplasmic reticulum] -> 7-palmitoleic acid [endoplasmic reticulum] + ATP [endoplasmic reticulum] + CoA [endoplasmic reticulum] | several | - | ACSL1 | -
(No7) | 0.00023148 prot_Q9UKU0 [extracellular] + pmet_HMR_2951 [endoplasmic reticulum] -> 7-palmitoleic acid [endoplasmic reticulum] + ATP [endoplasmic reticulum] + CoA [endoplasmic reticulum] | several | - | ACSL6 | -
(No8) | 0.00023148 prot_Q9ULC5 [extracellular] + pmet_HMR_2951 [endoplasmic reticulum] -> 7-palmitoleic acid [endoplasmic reticulum] + ATP [endoplasmic reticulum] + CoA [endoplasmic reticulum] | several | - | ACSL5 | -
(No9) | 0.00023148 prot_A0A087WXM9 [extracellular] + pmet_HMR_2951 [endoplasmic reticulum] -> 7-palmitoleic acid [endoplasmic reticulum] + ATP [endoplasmic reticulum] + CoA [endoplasmic reticulum] | several | - | MEIKIN | -
(arm) | AMP + palmitoleoyl-CoA + PPi -> pmet_HMR_2952 | endoplasmic reticulum | - | ACSL4 or ACSBG1 or ACSL3 or ACSBG2 or SLC27A2 or ACSL1 or ACSL6 or ACSL5 or MEIKIN | -
(No1) | 0.00023148 prot_O60488 [extracellular] + pmet_HMR_2952 [endoplasmic reticulum] -> ATP [endoplasmic reticulum] + CoA [endoplasmic reticulum] + palmitolate [endoplasmic reticulum] | several | - | ACSL4 | -
(reversible) (arm) | ATP + CoA + palmitolate -> pmet_HMR_2952_REV | endoplasmic reticulum | - | ACSL4 or ACSBG1 or ACSL3 or ACSBG2 or SLC27A2 or ACSL1 or ACSL6 or ACSL5 or MEIKIN | -
(reversible) (No1) | 0.0095785 prot_O60488 [extracellular] + pmet_HMR_2952_REV [endoplasmic reticulum] -> AMP [endoplasmic reticulum] + palmitoleoyl-CoA [endoplasmic reticulum] + PPi [endoplasmic reticulum] | several | - | ACSL4 | -
(reversible) (No2) | 0.0095785 prot_Q96GR2 [extracellular] + pmet_HMR_2952_REV [endoplasmic reticulum] -> AMP [endoplasmic reticulum] + palmitoleoyl-CoA [endoplasmic reticulum] + PPi [endoplasmic reticulum] | several | - | ACSBG1 | -
(reversible) (No3) | 0.0095785 prot_O95573 [extracellular] + pmet_HMR_2952_REV [endoplasmic reticulum] -> AMP [endoplasmic reticulum] + palmitoleoyl-CoA [endoplasmic reticulum] + PPi [endoplasmic reticulum] | several | - | ACSL3 | -
(reversible) (No4) | 0.0095785 prot_Q5FVE4 [extracellular] + pmet_HMR_2952_REV [endoplasmic reticulum] -> AMP [endoplasmic reticulum] + palmitoleoyl-CoA [endoplasmic reticulum] + PPi [endoplasmic reticulum] | several | - | ACSBG2 | -
(reversible) (No5) | 0.0095785 prot_O14975 [extracellular] + pmet_HMR_2952_REV [endoplasmic reticulum] -> AMP [endoplasmic reticulum] + palmitoleoyl-CoA [endoplasmic reticulum] + PPi [endoplasmic reticulum] | several | - | SLC27A2 | -
(reversible) (No6) | 0.0095785 prot_P33121 [extracellular] + pmet_HMR_2952_REV [endoplasmic reticulum] -> AMP [endoplasmic reticulum] + palmitoleoyl-CoA [endoplasmic reticulum] + PPi [endoplasmic reticulum] | several | - | ACSL1 | -
(reversible) (No7) | 0.0095785 prot_Q9UKU0 [extracellular] + pmet_HMR_2952_REV [endoplasmic reticulum] -> AMP [endoplasmic reticulum] + palmitoleoyl-CoA [endoplasmic reticulum] + PPi [endoplasmic reticulum] | several | - | ACSL6 | -
(reversible) (No8) | 0.0095785 prot_Q9ULC5 [extracellular] + pmet_HMR_2952_REV [endoplasmic reticulum] -> AMP [endoplasmic reticulum] + palmitoleoyl-CoA [endoplasmic reticulum] + PPi [endoplasmic reticulum] | several | - | ACSL5 | -
(reversible) (No9) | 0.0095785 prot_A0A087WXM9 [extracellular] + pmet_HMR_2952_REV [endoplasmic reticulum] -> AMP [endoplasmic reticulum] + palmitoleoyl-CoA [endoplasmic reticulum] + PPi [endoplasmic reticulum] | several | - | MEIKIN | -
(No2) | 0.00023148 prot_Q96GR2 [extracellular] + pmet_HMR_2952 [endoplasmic reticulum] -> ATP [endoplasmic reticulum] + CoA [endoplasmic reticulum] + palmitolate [endoplasmic reticulum] | several | - | ACSBG1 | -
(No3) | 0.00023148 prot_O95573 [extracellular] + pmet_HMR_2952 [endoplasmic reticulum] -> ATP [endoplasmic reticulum] + CoA [endoplasmic reticulum] + palmitolate [endoplasmic reticulum] | several | - | ACSL3 | -
(No4) | 0.00023148 prot_Q5FVE4 [extracellular] + pmet_HMR_2952 [endoplasmic reticulum] -> ATP [endoplasmic reticulum] + CoA [endoplasmic reticulum] + palmitolate [endoplasmic reticulum] | several | - | ACSBG2 | -
(No5) | 0.00023148 prot_O14975 [extracellular] + pmet_HMR_2952 [endoplasmic reticulum] -> ATP [endoplasmic reticulum] + CoA [endoplasmic reticulum] + palmitolate [endoplasmic reticulum] | several | - | SLC27A2 | -
(No6) | 0.00023148 prot_P33121 [extracellular] + pmet_HMR_2952 [endoplasmic reticulum] -> ATP [endoplasmic reticulum] + CoA [endoplasmic reticulum] + palmitolate [endoplasmic reticulum] | several | - | ACSL1 | -
(No7) | 0.00023148 prot_Q9UKU0 [extracellular] + pmet_HMR_2952 [endoplasmic reticulum] -> ATP [endoplasmic reticulum] + CoA [endoplasmic reticulum] + palmitolate [endoplasmic reticulum] | several | - | ACSL6 | -
(No8) | 0.00023148 prot_Q9ULC5 [extracellular] + pmet_HMR_2952 [endoplasmic reticulum] -> ATP [endoplasmic reticulum] + CoA [endoplasmic reticulum] + palmitolate [endoplasmic reticulum] | several | - | ACSL5 | -
(No9) | 0.00023148 prot_A0A087WXM9 [extracellular] + pmet_HMR_2952 [endoplasmic reticulum] -> ATP [endoplasmic reticulum] + CoA [endoplasmic reticulum] + palmitolate [endoplasmic reticulum] | several | - | MEIKIN | -
(arm) | AMP + heptadecanoyl-CoA + PPi -> pmet_HMR_2954 | endoplasmic reticulum | - | ACSL4 or ACSBG1 or ACSL3 or ACSBG2 or SLC27A2 or ACSL1 or ACSL6 or ACSL5 or MEIKIN | -
(No1) | 0.00023148 prot_O60488 [extracellular] + pmet_HMR_2954 [endoplasmic reticulum] -> ATP [endoplasmic reticulum] + CoA [endoplasmic reticulum] + margaric acid [endoplasmic reticulum] | several | - | ACSL4 | -
(reversible) (arm) | ATP + CoA + margaric acid -> pmet_HMR_2954_REV | endoplasmic reticulum | - | ACSL4 or ACSBG1 or ACSL3 or ACSBG2 or SLC27A2 or ACSL1 or ACSL6 or ACSL5 or MEIKIN | -
(reversible) (No1) | 0.0095785 prot_O60488 [extracellular] + pmet_HMR_2954_REV [endoplasmic reticulum] -> AMP [endoplasmic reticulum] + heptadecanoyl-CoA [endoplasmic reticulum] + PPi [endoplasmic reticulum] | several | - | ACSL4 | -
(reversible) (No2) | 0.0095785 prot_Q96GR2 [extracellular] + pmet_HMR_2954_REV [endoplasmic reticulum] -> AMP [endoplasmic reticulum] + heptadecanoyl-CoA [endoplasmic reticulum] + PPi [endoplasmic reticulum] | several | - | ACSBG1 | -
(reversible) (No3) | 0.0095785 prot_O95573 [extracellular] + pmet_HMR_2954_REV [endoplasmic reticulum] -> AMP [endoplasmic reticulum] + heptadecanoyl-CoA [endoplasmic reticulum] + PPi [endoplasmic reticulum] | several | - | ACSL3 | -
(reversible) (No4) | 0.0095785 prot_Q5FVE4 [extracellular] + pmet_HMR_2954_REV [endoplasmic reticulum] -> AMP [endoplasmic reticulum] + heptadecanoyl-CoA [endoplasmic reticulum] + PPi [endoplasmic reticulum] | several | - | ACSBG2 | -
(reversible) (No5) | 0.0095785 prot_O14975 [extracellular] + pmet_HMR_2954_REV [endoplasmic reticulum] -> AMP [endoplasmic reticulum] + heptadecanoyl-CoA [endoplasmic reticulum] + PPi [endoplasmic reticulum] | several | - | SLC27A2 | -
(reversible) (No6) | 0.0095785 prot_P33121 [extracellular] + pmet_HMR_2954_REV [endoplasmic reticulum] -> AMP [endoplasmic reticulum] + heptadecanoyl-CoA [endoplasmic reticulum] + PPi [endoplasmic reticulum] | several | - | ACSL1 | -
(reversible) (No7) | 0.0095785 prot_Q9UKU0 [extracellular] + pmet_HMR_2954_REV [endoplasmic reticulum] -> AMP [endoplasmic reticulum] + heptadecanoyl-CoA [endoplasmic reticulum] + PPi [endoplasmic reticulum] | several | - | ACSL6 | -
(reversible) (No8) | 0.0095785 prot_Q9ULC5 [extracellular] + pmet_HMR_2954_REV [endoplasmic reticulum] -> AMP [endoplasmic reticulum] + heptadecanoyl-CoA [endoplasmic reticulum] + PPi [endoplasmic reticulum] | several | - | ACSL5 | -
(reversible) (No9) | 0.0095785 prot_A0A087WXM9 [extracellular] + pmet_HMR_2954_REV [endoplasmic reticulum] -> AMP [endoplasmic reticulum] + heptadecanoyl-CoA [endoplasmic reticulum] + PPi [endoplasmic reticulum] | several | - | MEIKIN | -
(No2) | 0.00023148 prot_Q96GR2 [extracellular] + pmet_HMR_2954 [endoplasmic reticulum] -> ATP [endoplasmic reticulum] + CoA [endoplasmic reticulum] + margaric acid [endoplasmic reticulum] | several | - | ACSBG1 | -
(No3) | 0.00023148 prot_O95573 [extracellular] + pmet_HMR_2954 [endoplasmic reticulum] -> ATP [endoplasmic reticulum] + CoA [endoplasmic reticulum] + margaric acid [endoplasmic reticulum] | several | - | ACSL3 | -
(No4) | 0.00023148 prot_Q5FVE4 [extracellular] + pmet_HMR_2954 [endoplasmic reticulum] -> ATP [endoplasmic reticulum] + CoA [endoplasmic reticulum] + margaric acid [endoplasmic reticulum] | several | - | ACSBG2 | -
(No5) | 0.00023148 prot_O14975 [extracellular] + pmet_HMR_2954 [endoplasmic reticulum] -> ATP [endoplasmic reticulum] + CoA [endoplasmic reticulum] + margaric acid [endoplasmic reticulum] | several | - | SLC27A2 | -
(No6) | 0.00023148 prot_P33121 [extracellular] + pmet_HMR_2954 [endoplasmic reticulum] -> ATP [endoplasmic reticulum] + CoA [endoplasmic reticulum] + margaric acid [endoplasmic reticulum] | several | - | ACSL1 | -
(No7) | 0.00023148 prot_Q9UKU0 [extracellular] + pmet_HMR_2954 [endoplasmic reticulum] -> ATP [endoplasmic reticulum] + CoA [endoplasmic reticulum] + margaric acid [endoplasmic reticulum] | several | - | ACSL6 | -
(No8) | 0.00023148 prot_Q9ULC5 [extracellular] + pmet_HMR_2954 [endoplasmic reticulum] -> ATP [endoplasmic reticulum] + CoA [endoplasmic reticulum] + margaric acid [endoplasmic reticulum] | several | - | ACSL5 | -
(No9) | 0.00023148 prot_A0A087WXM9 [extracellular] + pmet_HMR_2954 [endoplasmic reticulum] -> ATP [endoplasmic reticulum] + CoA [endoplasmic reticulum] + margaric acid [endoplasmic reticulum] | several | - | MEIKIN | -
(arm) | (10Z)-heptadecenoic acid + ATP + CoA -> pmet_HMR_2955 | endoplasmic reticulum | - | ACSL4 or ACSBG1 or ACSL3 or ACSBG2 or SLC27A2 or ACSL1 or ACSL6 or ACSL5 or MEIKIN | -
(No1) | 0.0095785 prot_O60488 [extracellular] + pmet_HMR_2955 [endoplasmic reticulum] -> (10Z)-heptadecenoyl-CoA [endoplasmic reticulum] + AMP [endoplasmic reticulum] + PPi [endoplasmic reticulum] | several | - | ACSL4 | -
(reversible) (arm) | (10Z)-heptadecenoyl-CoA + AMP + PPi -> pmet_HMR_2955_REV | endoplasmic reticulum | - | ACSL4 or ACSBG1 or ACSL3 or ACSBG2 or SLC27A2 or ACSL1 or ACSL6 or ACSL5 or MEIKIN | -
(reversible) (No1) | 0.00023148 prot_O60488 [extracellular] + pmet_HMR_2955_REV [endoplasmic reticulum] -> (10Z)-heptadecenoic acid [endoplasmic reticulum] + ATP [endoplasmic reticulum] + CoA [endoplasmic reticulum] | several | - | ACSL4 | -
(reversible) (No2) | 0.00023148 prot_Q96GR2 [extracellular] + pmet_HMR_2955_REV [endoplasmic reticulum] -> (10Z)-heptadecenoic acid [endoplasmic reticulum] + ATP [endoplasmic reticulum] + CoA [endoplasmic reticulum] | several | - | ACSBG1 | -
(reversible) (No3) | 0.00023148 prot_O95573 [extracellular] + pmet_HMR_2955_REV [endoplasmic reticulum] -> (10Z)-heptadecenoic acid [endoplasmic reticulum] + ATP [endoplasmic reticulum] + CoA [endoplasmic reticulum] | several | - | ACSL3 | -
(reversible) (No4) | 0.00023148 prot_Q5FVE4 [extracellular] + pmet_HMR_2955_REV [endoplasmic reticulum] -> (10Z)-heptadecenoic acid [endoplasmic reticulum] + ATP [endoplasmic reticulum] + CoA [endoplasmic reticulum] | several | - | ACSBG2 | -
(reversible) (No5) | 0.00023148 prot_O14975 [extracellular] + pmet_HMR_2955_REV [endoplasmic reticulum] -> (10Z)-heptadecenoic acid [endoplasmic reticulum] + ATP [endoplasmic reticulum] + CoA [endoplasmic reticulum] | several | - | SLC27A2 | -
(reversible) (No6) | 0.00023148 prot_P33121 [extracellular] + pmet_HMR_2955_REV [endoplasmic reticulum] -> (10Z)-heptadecenoic acid [endoplasmic reticulum] + ATP [endoplasmic reticulum] + CoA [endoplasmic reticulum] | several | - | ACSL1 | -
(reversible) (No7) | 0.00023148 prot_Q9UKU0 [extracellular] + pmet_HMR_2955_REV [endoplasmic reticulum] -> (10Z)-heptadecenoic acid [endoplasmic reticulum] + ATP [endoplasmic reticulum] + CoA [endoplasmic reticulum] | several | - | ACSL6 | -
(reversible) (No8) | 0.00023148 prot_Q9ULC5 [extracellular] + pmet_HMR_2955_REV [endoplasmic reticulum] -> (10Z)-heptadecenoic acid [endoplasmic reticulum] + ATP [endoplasmic reticulum] + CoA [endoplasmic reticulum] | several | - | ACSL5 | -
(reversible) (No9) | 0.00023148 prot_A0A087WXM9 [extracellular] + pmet_HMR_2955_REV [endoplasmic reticulum] -> (10Z)-heptadecenoic acid [endoplasmic reticulum] + ATP [endoplasmic reticulum] + CoA [endoplasmic reticulum] | several | - | MEIKIN | -
(No2) | 0.0095785 prot_Q96GR2 [extracellular] + pmet_HMR_2955 [endoplasmic reticulum] -> (10Z)-heptadecenoyl-CoA [endoplasmic reticulum] + AMP [endoplasmic reticulum] + PPi [endoplasmic reticulum] | several | - | ACSBG1 | -
(No3) | 0.0095785 prot_O95573 [extracellular] + pmet_HMR_2955 [endoplasmic reticulum] -> (10Z)-heptadecenoyl-CoA [endoplasmic reticulum] + AMP [endoplasmic reticulum] + PPi [endoplasmic reticulum] | several | - | ACSL3 | -
(No4) | 0.0095785 prot_Q5FVE4 [extracellular] + pmet_HMR_2955 [endoplasmic reticulum] -> (10Z)-heptadecenoyl-CoA [endoplasmic reticulum] + AMP [endoplasmic reticulum] + PPi [endoplasmic reticulum] | several | - | ACSBG2 | -
(No5) | 0.0095785 prot_O14975 [extracellular] + pmet_HMR_2955 [endoplasmic reticulum] -> (10Z)-heptadecenoyl-CoA [endoplasmic reticulum] + AMP [endoplasmic reticulum] + PPi [endoplasmic reticulum] | several | - | SLC27A2 | -
(No6) | 0.0095785 prot_P33121 [extracellular] + pmet_HMR_2955 [endoplasmic reticulum] -> (10Z)-heptadecenoyl-CoA [endoplasmic reticulum] + AMP [endoplasmic reticulum] + PPi [endoplasmic reticulum] | several | - | ACSL1 | -
(No7) | 0.0095785 prot_Q9UKU0 [extracellular] + pmet_HMR_2955 [endoplasmic reticulum] -> (10Z)-heptadecenoyl-CoA [endoplasmic reticulum] + AMP [endoplasmic reticulum] + PPi [endoplasmic reticulum] | several | - | ACSL6 | -
(No8) | 0.0095785 prot_Q9ULC5 [extracellular] + pmet_HMR_2955 [endoplasmic reticulum] -> (10Z)-heptadecenoyl-CoA [endoplasmic reticulum] + AMP [endoplasmic reticulum] + PPi [endoplasmic reticulum] | several | - | ACSL5 | -
(No9) | 0.0095785 prot_A0A087WXM9 [extracellular] + pmet_HMR_2955 [endoplasmic reticulum] -> (10Z)-heptadecenoyl-CoA [endoplasmic reticulum] + AMP [endoplasmic reticulum] + PPi [endoplasmic reticulum] | several | - | MEIKIN | -
(arm) | 9-heptadecenoyl-CoA + AMP + PPi -> pmet_HMR_2956 | endoplasmic reticulum | - | ACSL4 or ACSBG1 or ACSL3 or ACSBG2 or SLC27A2 or ACSL1 or ACSL6 or ACSL5 or MEIKIN | -
(No1) | 0.00023148 prot_O60488 [extracellular] + pmet_HMR_2956 [endoplasmic reticulum] -> 9-heptadecylenic acid [endoplasmic reticulum] + ATP [endoplasmic reticulum] + CoA [endoplasmic reticulum] | several | - | ACSL4 | -
(reversible) (arm) | 9-heptadecylenic acid + ATP + CoA -> pmet_HMR_2956_REV | endoplasmic reticulum | - | ACSL4 or ACSBG1 or ACSL3 or ACSBG2 or SLC27A2 or ACSL1 or ACSL6 or ACSL5 or MEIKIN | -
(reversible) (No1) | 0.0095785 prot_O60488 [extracellular] + pmet_HMR_2956_REV [endoplasmic reticulum] -> 9-heptadecenoyl-CoA [endoplasmic reticulum] + AMP [endoplasmic reticulum] + PPi [endoplasmic reticulum] | several | - | ACSL4 | -
(reversible) (No2) | 0.0095785 prot_Q96GR2 [extracellular] + pmet_HMR_2956_REV [endoplasmic reticulum] -> 9-heptadecenoyl-CoA [endoplasmic reticulum] + AMP [endoplasmic reticulum] + PPi [endoplasmic reticulum] | several | - | ACSBG1 | -
(reversible) (No3) | 0.0095785 prot_O95573 [extracellular] + pmet_HMR_2956_REV [endoplasmic reticulum] -> 9-heptadecenoyl-CoA [endoplasmic reticulum] + AMP [endoplasmic reticulum] + PPi [endoplasmic reticulum] | several | - | ACSL3 | -
(reversible) (No4) | 0.0095785 prot_Q5FVE4 [extracellular] + pmet_HMR_2956_REV [endoplasmic reticulum] -> 9-heptadecenoyl-CoA [endoplasmic reticulum] + AMP [endoplasmic reticulum] + PPi [endoplasmic reticulum] | several | - | ACSBG2 | -
(reversible) (No5) | 0.0095785 prot_O14975 [extracellular] + pmet_HMR_2956_REV [endoplasmic reticulum] -> 9-heptadecenoyl-CoA [endoplasmic reticulum] + AMP [endoplasmic reticulum] + PPi [endoplasmic reticulum] | several | - | SLC27A2 | -
(reversible) (No6) | 0.0095785 prot_P33121 [extracellular] + pmet_HMR_2956_REV [endoplasmic reticulum] -> 9-heptadecenoyl-CoA [endoplasmic reticulum] + AMP [endoplasmic reticulum] + PPi [endoplasmic reticulum] | several | - | ACSL1 | -
(reversible) (No7) | 0.0095785 prot_Q9UKU0 [extracellular] + pmet_HMR_2956_REV [endoplasmic reticulum] -> 9-heptadecenoyl-CoA [endoplasmic reticulum] + AMP [endoplasmic reticulum] + PPi [endoplasmic reticulum] | several | - | ACSL6 | -
(reversible) (No8) | 0.0095785 prot_Q9ULC5 [extracellular] + pmet_HMR_2956_REV [endoplasmic reticulum] -> 9-heptadecenoyl-CoA [endoplasmic reticulum] + AMP [endoplasmic reticulum] + PPi [endoplasmic reticulum] | several | - | ACSL5 | -
(reversible) (No9) | 0.0095785 prot_A0A087WXM9 [extracellular] + pmet_HMR_2956_REV [endoplasmic reticulum] -> 9-heptadecenoyl-CoA [endoplasmic reticulum] + AMP [endoplasmic reticulum] + PPi [endoplasmic reticulum] | several | - | MEIKIN | -
(No2) | 0.00023148 prot_Q96GR2 [extracellular] + pmet_HMR_2956 [endoplasmic reticulum] -> 9-heptadecylenic acid [endoplasmic reticulum] + ATP [endoplasmic reticulum] + CoA [endoplasmic reticulum] | several | - | ACSBG1 | -
(No3) | 0.00023148 prot_O95573 [extracellular] + pmet_HMR_2956 [endoplasmic reticulum] -> 9-heptadecylenic acid [endoplasmic reticulum] + ATP [endoplasmic reticulum] + CoA [endoplasmic reticulum] | several | - | ACSL3 | -
(No4) | 0.00023148 prot_Q5FVE4 [extracellular] + pmet_HMR_2956 [endoplasmic reticulum] -> 9-heptadecylenic acid [endoplasmic reticulum] + ATP [endoplasmic reticulum] + CoA [endoplasmic reticulum] | several | - | ACSBG2 | -
(No5) | 0.00023148 prot_O14975 [extracellular] + pmet_HMR_2956 [endoplasmic reticulum] -> 9-heptadecylenic acid [endoplasmic reticulum] + ATP [endoplasmic reticulum] + CoA [endoplasmic reticulum] | several | - | SLC27A2 | -
(No6) | 0.00023148 prot_P33121 [extracellular] + pmet_HMR_2956 [endoplasmic reticulum] -> 9-heptadecylenic acid [endoplasmic reticulum] + ATP [endoplasmic reticulum] + CoA [endoplasmic reticulum] | several | - | ACSL1 | -
(No7) | 0.00023148 prot_Q9UKU0 [extracellular] + pmet_HMR_2956 [endoplasmic reticulum] -> 9-heptadecylenic acid [endoplasmic reticulum] + ATP [endoplasmic reticulum] + CoA [endoplasmic reticulum] | several | - | ACSL6 | -
(No8) | 0.00023148 prot_Q9ULC5 [extracellular] + pmet_HMR_2956 [endoplasmic reticulum] -> 9-heptadecylenic acid [endoplasmic reticulum] + ATP [endoplasmic reticulum] + CoA [endoplasmic reticulum] | several | - | ACSL5 | -
(No9) | 0.00023148 prot_A0A087WXM9 [extracellular] + pmet_HMR_2956 [endoplasmic reticulum] -> 9-heptadecylenic acid [endoplasmic reticulum] + ATP [endoplasmic reticulum] + CoA [endoplasmic reticulum] | several | - | MEIKIN | -
(arm) | AMP + PPi + stearoyl-CoA -> pmet_HMR_2957 | endoplasmic reticulum | - | ACSL4 or ACSBG1 or ACOT2 or ACSL3 or ACSBG2 or SLC27A2 or ACSL1 or ACSL6 or ACOT4 or ACSL5 or MEIKIN | -
(No1) | 0.00023148 prot_O60488 [extracellular] + pmet_HMR_2957 [endoplasmic reticulum] -> ATP [endoplasmic reticulum] + CoA [endoplasmic reticulum] + stearate [endoplasmic reticulum] | several | - | ACSL4 | -
(reversible) (arm) | ATP + CoA + stearate -> pmet_HMR_2957_REV | endoplasmic reticulum | - | ACSL4 or ACSBG1 or ACOT2 or ACSL3 or ACSBG2 or SLC27A2 or ACSL1 or ACSL6 or ACOT4 or ACSL5 or MEIKIN | -
(reversible) (No1) | 0.0095785 prot_O60488 [extracellular] + pmet_HMR_2957_REV [endoplasmic reticulum] -> AMP [endoplasmic reticulum] + PPi [endoplasmic reticulum] + stearoyl-CoA [endoplasmic reticulum] | several | - | ACSL4 | -
(reversible) (No2) | 0.0095785 prot_Q96GR2 [extracellular] + pmet_HMR_2957_REV [endoplasmic reticulum] -> AMP [endoplasmic reticulum] + PPi [endoplasmic reticulum] + stearoyl-CoA [endoplasmic reticulum] | several | - | ACSBG1 | -
(reversible) (No3) | 8.4175e-07 prot_P49753 [extracellular] + pmet_HMR_2957_REV [endoplasmic reticulum] -> AMP [endoplasmic reticulum] + PPi [endoplasmic reticulum] + stearoyl-CoA [endoplasmic reticulum] | several | - | ACOT2 | -
(reversible) (No4) | 0.0095785 prot_O95573 [extracellular] + pmet_HMR_2957_REV [endoplasmic reticulum] -> AMP [endoplasmic reticulum] + PPi [endoplasmic reticulum] + stearoyl-CoA [endoplasmic reticulum] | several | - | ACSL3 | -
(reversible) (No5) | 0.0095785 prot_Q5FVE4 [extracellular] + pmet_HMR_2957_REV [endoplasmic reticulum] -> AMP [endoplasmic reticulum] + PPi [endoplasmic reticulum] + stearoyl-CoA [endoplasmic reticulum] | several | - | ACSBG2 | -
(reversible) (No6) | 0.0095785 prot_O14975 [extracellular] + pmet_HMR_2957_REV [endoplasmic reticulum] -> AMP [endoplasmic reticulum] + PPi [endoplasmic reticulum] + stearoyl-CoA [endoplasmic reticulum] | several | - | SLC27A2 | -
(reversible) (No7) | 0.0095785 prot_P33121 [extracellular] + pmet_HMR_2957_REV [endoplasmic reticulum] -> AMP [endoplasmic reticulum] + PPi [endoplasmic reticulum] + stearoyl-CoA [endoplasmic reticulum] | several | - | ACSL1 | -
(reversible) (No8) | 0.0095785 prot_Q9UKU0 [extracellular] + pmet_HMR_2957_REV [endoplasmic reticulum] -> AMP [endoplasmic reticulum] + PPi [endoplasmic reticulum] + stearoyl-CoA [endoplasmic reticulum] | several | - | ACSL6 | -
(reversible) (No9) | 8.4175e-07 prot_Q8N9L9 [extracellular] + pmet_HMR_2957_REV [endoplasmic reticulum] -> AMP [endoplasmic reticulum] + PPi [endoplasmic reticulum] + stearoyl-CoA [endoplasmic reticulum] | several | - | ACOT4 | -
(reversible) (No10) | 0.0095785 prot_Q9ULC5 [extracellular] + pmet_HMR_2957_REV [endoplasmic reticulum] -> AMP [endoplasmic reticulum] + PPi [endoplasmic reticulum] + stearoyl-CoA [endoplasmic reticulum] | several | - | ACSL5 | -
(reversible) (No11) | 0.0095785 prot_A0A087WXM9 [extracellular] + pmet_HMR_2957_REV [endoplasmic reticulum] -> AMP [endoplasmic reticulum] + PPi [endoplasmic reticulum] + stearoyl-CoA [endoplasmic reticulum] | several | - | MEIKIN | -
(No2) | 0.00023148 prot_Q96GR2 [extracellular] + pmet_HMR_2957 [endoplasmic reticulum] -> ATP [endoplasmic reticulum] + CoA [endoplasmic reticulum] + stearate [endoplasmic reticulum] | several | - | ACSBG1 | -
(No3) | 0.01462 prot_P49753 [extracellular] + pmet_HMR_2957 [endoplasmic reticulum] -> ATP [endoplasmic reticulum] + CoA [endoplasmic reticulum] + stearate [endoplasmic reticulum] | several | - | ACOT2 | -
(No4) | 0.00023148 prot_O95573 [extracellular] + pmet_HMR_2957 [endoplasmic reticulum] -> ATP [endoplasmic reticulum] + CoA [endoplasmic reticulum] + stearate [endoplasmic reticulum] | several | - | ACSL3 | -
(No5) | 0.00023148 prot_Q5FVE4 [extracellular] + pmet_HMR_2957 [endoplasmic reticulum] -> ATP [endoplasmic reticulum] + CoA [endoplasmic reticulum] + stearate [endoplasmic reticulum] | several | - | ACSBG2 | -
(No6) | 0.00023148 prot_O14975 [extracellular] + pmet_HMR_2957 [endoplasmic reticulum] -> ATP [endoplasmic reticulum] + CoA [endoplasmic reticulum] + stearate [endoplasmic reticulum] | several | - | SLC27A2 | -
(No7) | 0.00023148 prot_P33121 [extracellular] + pmet_HMR_2957 [endoplasmic reticulum] -> ATP [endoplasmic reticulum] + CoA [endoplasmic reticulum] + stearate [endoplasmic reticulum] | several | - | ACSL1 | -
(No8) | 0.00023148 prot_Q9UKU0 [extracellular] + pmet_HMR_2957 [endoplasmic reticulum] -> ATP [endoplasmic reticulum] + CoA [endoplasmic reticulum] + stearate [endoplasmic reticulum] | several | - | ACSL6 | -
(No9) | 0.01462 prot_Q8N9L9 [extracellular] + pmet_HMR_2957 [endoplasmic reticulum] -> ATP [endoplasmic reticulum] + CoA [endoplasmic reticulum] + stearate [endoplasmic reticulum] | several | - | ACOT4 | -
(No10) | 0.00023148 prot_Q9ULC5 [extracellular] + pmet_HMR_2957 [endoplasmic reticulum] -> ATP [endoplasmic reticulum] + CoA [endoplasmic reticulum] + stearate [endoplasmic reticulum] | several | - | ACSL5 | -
(No11) | 0.01462 prot_A0A087WXM9 [extracellular] + pmet_HMR_2957 [endoplasmic reticulum] -> ATP [endoplasmic reticulum] + CoA [endoplasmic reticulum] + stearate [endoplasmic reticulum] | several | - | MEIKIN | -
(arm) | (9E)-octadecenoyl-CoA + AMP + PPi -> pmet_HMR_2961 | endoplasmic reticulum | - | ACSL4 or ACSBG1 or ACSL3 or ACSBG2 or SLC27A2 or ACSL1 or ACSL6 or ACSL5 or MEIKIN | -
(No1) | 0.00023148 prot_O60488 [extracellular] + pmet_HMR_2961 [endoplasmic reticulum] -> ATP [endoplasmic reticulum] + CoA [endoplasmic reticulum] + elaidate [endoplasmic reticulum] | several | - | ACSL4 | -
(reversible) (arm) | ATP + CoA + elaidate -> pmet_HMR_2961_REV | endoplasmic reticulum | - | ACSL4 or ACSBG1 or ACSL3 or ACSBG2 or SLC27A2 or ACSL1 or ACSL6 or ACSL5 or MEIKIN | -
(reversible) (No1) | 0.0095785 prot_O60488 [extracellular] + pmet_HMR_2961_REV [endoplasmic reticulum] -> (9E)-octadecenoyl-CoA [endoplasmic reticulum] + AMP [endoplasmic reticulum] + PPi [endoplasmic reticulum] | several | - | ACSL4 | -
(reversible) (No2) | 0.0095785 prot_Q96GR2 [extracellular] + pmet_HMR_2961_REV [endoplasmic reticulum] -> (9E)-octadecenoyl-CoA [endoplasmic reticulum] + AMP [endoplasmic reticulum] + PPi [endoplasmic reticulum] | several | - | ACSBG1 | -
(reversible) (No3) | 0.0095785 prot_O95573 [extracellular] + pmet_HMR_2961_REV [endoplasmic reticulum] -> (9E)-octadecenoyl-CoA [endoplasmic reticulum] + AMP [endoplasmic reticulum] + PPi [endoplasmic reticulum] | several | - | ACSL3 | -
(reversible) (No4) | 0.0095785 prot_Q5FVE4 [extracellular] + pmet_HMR_2961_REV [endoplasmic reticulum] -> (9E)-octadecenoyl-CoA [endoplasmic reticulum] + AMP [endoplasmic reticulum] + PPi [endoplasmic reticulum] | several | - | ACSBG2 | -
(reversible) (No5) | 0.0095785 prot_O14975 [extracellular] + pmet_HMR_2961_REV [endoplasmic reticulum] -> (9E)-octadecenoyl-CoA [endoplasmic reticulum] + AMP [endoplasmic reticulum] + PPi [endoplasmic reticulum] | several | - | SLC27A2 | -
(reversible) (No6) | 0.0095785 prot_P33121 [extracellular] + pmet_HMR_2961_REV [endoplasmic reticulum] -> (9E)-octadecenoyl-CoA [endoplasmic reticulum] + AMP [endoplasmic reticulum] + PPi [endoplasmic reticulum] | several | - | ACSL1 | -
(reversible) (No7) | 0.0095785 prot_Q9UKU0 [extracellular] + pmet_HMR_2961_REV [endoplasmic reticulum] -> (9E)-octadecenoyl-CoA [endoplasmic reticulum] + AMP [endoplasmic reticulum] + PPi [endoplasmic reticulum] | several | - | ACSL6 | -
(reversible) (No8) | 0.0095785 prot_Q9ULC5 [extracellular] + pmet_HMR_2961_REV [endoplasmic reticulum] -> (9E)-octadecenoyl-CoA [endoplasmic reticulum] + AMP [endoplasmic reticulum] + PPi [endoplasmic reticulum] | several | - | ACSL5 | -
(reversible) (No9) | 0.0095785 prot_A0A087WXM9 [extracellular] + pmet_HMR_2961_REV [endoplasmic reticulum] -> (9E)-octadecenoyl-CoA [endoplasmic reticulum] + AMP [endoplasmic reticulum] + PPi [endoplasmic reticulum] | several | - | MEIKIN | -
(No2) | 0.00023148 prot_Q96GR2 [extracellular] + pmet_HMR_2961 [endoplasmic reticulum] -> ATP [endoplasmic reticulum] + CoA [endoplasmic reticulum] + elaidate [endoplasmic reticulum] | several | - | ACSBG1 | -
(No3) | 0.00023148 prot_O95573 [extracellular] + pmet_HMR_2961 [endoplasmic reticulum] -> ATP [endoplasmic reticulum] + CoA [endoplasmic reticulum] + elaidate [endoplasmic reticulum] | several | - | ACSL3 | -
(No4) | 0.00023148 prot_Q5FVE4 [extracellular] + pmet_HMR_2961 [endoplasmic reticulum] -> ATP [endoplasmic reticulum] + CoA [endoplasmic reticulum] + elaidate [endoplasmic reticulum] | several | - | ACSBG2 | -
(No5) | 0.00023148 prot_O14975 [extracellular] + pmet_HMR_2961 [endoplasmic reticulum] -> ATP [endoplasmic reticulum] + CoA [endoplasmic reticulum] + elaidate [endoplasmic reticulum] | several | - | SLC27A2 | -
(No6) | 0.00023148 prot_P33121 [extracellular] + pmet_HMR_2961 [endoplasmic reticulum] -> ATP [endoplasmic reticulum] + CoA [endoplasmic reticulum] + elaidate [endoplasmic reticulum] | several | - | ACSL1 | -
(No7) | 0.00023148 prot_Q9UKU0 [extracellular] + pmet_HMR_2961 [endoplasmic reticulum] -> ATP [endoplasmic reticulum] + CoA [endoplasmic reticulum] + elaidate [endoplasmic reticulum] | several | - | ACSL6 | -
(No8) | 0.00023148 prot_Q9ULC5 [extracellular] + pmet_HMR_2961 [endoplasmic reticulum] -> ATP [endoplasmic reticulum] + CoA [endoplasmic reticulum] + elaidate [endoplasmic reticulum] | several | - | ACSL5 | -
(No9) | 0.00023148 prot_A0A087WXM9 [extracellular] + pmet_HMR_2961 [endoplasmic reticulum] -> ATP [endoplasmic reticulum] + CoA [endoplasmic reticulum] + elaidate [endoplasmic reticulum] | several | - | MEIKIN | -
(arm) | (13Z)-octadecenoic acid + ATP + CoA -> pmet_HMR_2962 | endoplasmic reticulum | - | ACSL4 or ACSBG1 or ACSL3 or ACSBG2 or SLC27A2 or ACSL1 or ACSL6 or ACSL5 or MEIKIN | -
(No1) | 0.0095785 prot_O60488 [extracellular] + pmet_HMR_2962 [endoplasmic reticulum] -> (13Z)-octadecenoyl-CoA [endoplasmic reticulum] + AMP [endoplasmic reticulum] + PPi [endoplasmic reticulum] | several | - | ACSL4 | -
(reversible) (arm) | (13Z)-octadecenoyl-CoA + AMP + PPi -> pmet_HMR_2962_REV | endoplasmic reticulum | - | ACSL4 or ACSBG1 or ACSL3 or ACSBG2 or SLC27A2 or ACSL1 or ACSL6 or ACSL5 or MEIKIN | -
(reversible) (No1) | 0.00023148 prot_O60488 [extracellular] + pmet_HMR_2962_REV [endoplasmic reticulum] -> (13Z)-octadecenoic acid [endoplasmic reticulum] + ATP [endoplasmic reticulum] + CoA [endoplasmic reticulum] | several | - | ACSL4 | -
(reversible) (No2) | 0.00023148 prot_Q96GR2 [extracellular] + pmet_HMR_2962_REV [endoplasmic reticulum] -> (13Z)-octadecenoic acid [endoplasmic reticulum] + ATP [endoplasmic reticulum] + CoA [endoplasmic reticulum] | several | - | ACSBG1 | -
(reversible) (No3) | 0.00023148 prot_O95573 [extracellular] + pmet_HMR_2962_REV [endoplasmic reticulum] -> (13Z)-octadecenoic acid [endoplasmic reticulum] + ATP [endoplasmic reticulum] + CoA [endoplasmic reticulum] | several | - | ACSL3 | -

Subsystem: Fatty acid activation (endoplasmic reticular)